. (ModelSEED/MicrobiomeNotebooks): Butanoate metabolism
Organism: Eubacterium ventriosum ATCC 27560
4 reactions and 5 genes.
The model file names no subsystems; reactions are grouped by the subsystem or pathway that their identifiers have in BiGG, VMH, KEGG or MetaCyc, so a group may be only a fragment of its pathway.

1. rxn02527, EC 1.1.1.-
   NADH + H+ + Butanal -> NAD + n-Butanol  (cytosol)
   Genes: KGLJGB_10690

2. Acetoacetate:CoA ligase (AMP-forming), EC 6.2.1.16
   ATP + CoA + Acetoacetate -> PPi + AMP + H+ + Acetoacetyl-CoA  (cytosol)
   Genes: KGLJGB_01135 or KGLJGB_07635

3. butanoyl-CoA:phosphate butanoyltransferase, EC 2.3.1.19
   Phosphate + Butyryl-CoA -> CoA + Butanoylphosphate  (cytosol)
   Genes: KGLJGB_06900

4. ATP:butanoate 1-phosphotransferase, EC 2.7.2.7
   ADP + Butanoylphosphate -> ATP + Butyrate  (cytosol)
   Genes: KGLJGB_06895